AGORA2 Acinetobacter baumannii AB 2008 15 70: Glutathione metabolism
Organism: Acinetobacter baumannii AB 2008 15 70
7 reactions and 11 genes.

- L-3-Cyanoalanine + L-glutamate + H+ ⇌ gamma-Glutamyl-beta-cyanoalanine + H2O in the cytosol. (5-Glutamyl)-peptide:amino-acid 5-glutamyltransferase (EC 2.3.2.2), encoded by B755_RS0113415.
- L-3-Cyanoalanine + L-glutamate + 2 H+ → gamma-Glutamyl-3-aminopropiononitrile + CO2 + H2O in the cytosol. (5-Glutamyl)-peptide:amino-acid 5-glutamyltransferase (EC 2.3.2.2), encoded by B755_RS0113415.
- L-cysteinylglycine + H2O → L-cysteine + Glycine in the cytosol. Alanyl Aminopeptidase (Cys-Gly) (EC 3.4.11.1, 3.4.11.2, 3.4.11.23, 3.4.13.-, 3.4.13.18), encoded by (B755_RS0107840 or B755_RS0113510) or B755_RS0102450 or (B755_RS0117110 or B755_RS0100010) or B755_RS0107565.
- ATP + L-cysteine + L-glutamate → ADP + gamma-L-Glutamyl-L-cysteine + H+ + phosphate in the cytosol. Gamma-Glutamylcysteine Synthetase (EC 6.3.2.2), encoded by B755_RS0120110.
- ATP + gamma-L-Glutamyl-L-cysteine + Glycine → ADP + Reduced glutathione + H+ + phosphate in the cytosol. Glutathione Synthetase (EC 6.3.2.3), encoded by B755_RS0119970.
- 2 Reduced glutathione + Hydrogen peroxide → Oxidized glutathione + 2 H2O in the cytosol. Glutathione Peroxidase (EC 1.11.1.9), encoded by B755_RS0110220 or B755_RS0120305.
- L-cysteinylglycine + L-glutamate → Reduced glutathione + H2O in the cytosol. Gamma-glutamyltransferase (EC 2.3.2.2), encoded by B755_RS0113415.

Genes: B755_RS0113415, B755_RS0107840, B755_RS0113510, B755_RS0102450, B755_RS0117110, B755_RS0100010, B755_RS0107565, B755_RS0120110, B755_RS0110220, B755_RS0120305, B755_RS0119970